Citrate cycle (TCA cycle) in Prevotella intermedia ATCC 25611 = DSM 20706
Subsystem of 1122984.13 (emmamglass/PATHGENN), a genome-scale metabolic model of Prevotella intermedia ATCC 25611 = DSM 20706. It holds 5 reactions and 13 genes.
The model file names no subsystems; reactions are grouped by the subsystem or pathway that their identifiers have in BiGG, VMH, KEGG or MetaCyc, so a group may be only a fragment of its pathway.
Identifiers like pit:PIN17_A0937 are KEGG genes, often of other species, which seem to stand in for this genome's matching genes.

1. Malate Dehydrogenase (Nad), EC 1.1.1.299, 1.1.1.37
   L-Malate + NAD <=> Oxaloacetate + NADH + H+  (cytosol)
   Genes: pit:PIN17_A0937

2. Complex_II, EC 1.3.5.1
   Succinate + Q <=> Fumarate + QH2  (cytosol)
   Genes: pit:PIN17_A0522 or tped:TPE_2237 or caba:SBC2_75270 or pje:CRM71_00055 or pit:PIN17_A0519

3. Fumarate Hydratase, EC 4.2.1.2
   L-Malate <=> H2O + Fumarate  (cytosol)
   Genes: pit:PIN17_0472 or pit:PIN17_0471 or pit:PIN17_A1885

4. Succinate Thiokinase, EC 6.2.1.5
   ATP + CoA + Succinate <=> ADP + Phosphate + Succinyl-CoA  (cytosol)
   Genes: pit:PIN17_A0725 or pit:PIN17_A0726

5. Pyruvic Carboxylase, EC 6.4.1.1
   ATP + Pyruvate + H2CO3 => ADP + Phosphate + Oxaloacetate + H+  (cytosol)
   Genes: ock:EXM22_15195 or pit:PIN17_A1140